One subsystem of AGORA2 Escherichia coli PA42, a genome-scale metabolic model of Escherichia coli PA42, version 2.01: 14 reactions and 15 genes.

1. arabinose-5-phosphate isomerase, EC 5.3.1.13
   D-ribulose 5-phosphate(2-) <=> D-Arabinose 5-phosphate  (cytosol)
   Genes: ECPA42_RS05465

2. altronate hydrolase, EC 4.2.1.7
   D-Altronate => 2-Dehydro-3-deoxy-D-gluconate + Water  (cytosol)
   Genes: ECPA42_RS05985

3. 2-dehydro-3-deoxygluconokinase, EC 2.7.1.178, 2.7.1.45
   2-Dehydro-3-deoxy-D-gluconate + ATP => 2-Dehydro-3-deoxy-D-gluconate 6-phosphate + ADP + proton  (cytosol)
   Genes: ECPA42_RS03850

4. L-arabinose isomerase, EC 5.3.1.4
   L-arabinose <=> L-Ribulose  (cytosol)
   Genes: ECPA42_RS23955

5. glucuronate isomerase (D-glucuronate), EC 5.3.1.12
   D-glucuronate <=> D-Fructuronate  (cytosol)
   Genes: ECPA42_RS05980

6. Mannonate oxidoreductase, EC 1.1.1.57
   D-Mannonate + Nicotinamide adenine dinucleotide <=> D-Fructuronate + proton + Nicotinamide adenine dinucleotide - reduced  (cytosol)
   Genes: ECPA42_RS14415 or ECPA42_RS24685

7. glucuronate isomerase (D-galacturonate), EC 5.3.1.12
   D-Galacturonate <=> D-Tagaturonate  (cytosol)
   Genes: ECPA42_RS05980

8. tagaturonate reductase, EC 1.1.1.58
   D-Altronate + Nicotinamide adenine dinucleotide <=> proton + Nicotinamide adenine dinucleotide - reduced + D-Tagaturonate  (cytosol)
   Genes: ECPA42_RS14535

9. 3-keto-L-gulonate 6-phosphate decarboxylase, EC 4.1.1.85
   3-keto-L-gulonate-6-phosphate + proton => Carbon dioxide + L-Xylulose 5-phosphate  (cytosol)
   Genes: ECPA42_RS00330

10. L-ribulose-5-phosphate 3-epimerase, EC 5.1.3.22, 5.-.-.-
   L-Ribulose 5-phosphate <=> L-Xylulose 5-phosphate  (cytosol)
   Genes: 1005510.3.4364_38.peg or 1005510.3.5300_37.peg

11. D-mannonate hydrolyase, EC 4.2.1.8
   D-Mannonate => 2-Dehydro-3-deoxy-D-gluconate + Water  (cytosol)
   Genes: ECPA42_RS24690

12. L-ribulose-phosphate 4-epimerase, EC 5.1.3.4
   L-Ribulose 5-phosphate <=> D-xylulose 5-phosphate(2-)  (cytosol)
   Genes: ECPA42_RS23960

13. Rhamnulokinase, EC 2.7.1.5
   ATP + L-xylulose <=> ADP + proton + L-Xylulose 1-phosphate  (cytosol)
   Genes: ECPA42_RS01815

14. xylose isomerase, EC 5.3.1.5
   aldehydo-D-xylose <=> D-xylulose  (cytosol)
   Genes: ECPA42_RS03615

Genes: ECPA42_RS05465, ECPA42_RS05985, ECPA42_RS23955, ECPA42_RS03850, ECPA42_RS05980, ECPA42_RS00330, ECPA42_RS14415, ECPA42_RS24685, ECPA42_RS24690, 1005510.3.4364_38.peg, 1005510.3.5300_37.peg, ECPA42_RS23960, ECPA42_RS01815, ECPA42_RS14535, ECPA42_RS03615

Subsystem: Pentose and glucuronate interconversions